Path2Models BMID000000140524: Bisphenol degradation
Organism: Chitinophaga pinensis (strain ATCC 43595 / DSM 2588 / NCIB 11800 / UQM 2034)
4 reactions and 1 gene.
The model assigns no subsystems; reactions are grouped by the KEGG pathway of their KEGG reaction, so a group may be only a fragment of its pathway. Arrows are two-way because the pipeline did not curate directions.

- H2O + 1,2-bis(4-hydroxyphenyl)propan-2-ol + NAD(+) <=> H(+) + NADH(2-) + bisphenol A + dioxygen in the intracellular. R06883 (EC 1.14.-.-), encoded by Cpin_5300.
- H2O + 2,3-Bis(4-hydroxyphenyl)-1,2-propanediol + NAD(+) <=> H(+) + NADH(2-) + 2,2-bis(4-hydroxyphenyl)-1-propanol + dioxygen in the intracellular. R06888 (EC 1.14.-.-), encoded by Cpin_5300.
- Bis(4-hydroxyphenyl)methane <=> Bis(4-hydroxyphenyl)methanol in the intracellular. R09102 (EC 1.14.-.-), encoded by Cpin_5300.
- 4,4'-Dihydroxybenzophenone <=> 4-Hydroxyphenyl-4-hydroxybenzoate in the intracellular. R09104 (EC 1.14.-.-), encoded by Cpin_5300.